One subsystem of SRR9206214.asm1 (Gibbons-Lab/2021_microbiome_course_data), a genome-scale metabolic model of an organism or community that the file does not name: 5 reactions and 3 genes.
The model file names no subsystems; reactions are grouped by the subsystem or pathway that their identifiers have in BiGG, VMH, KEGG or MetaCyc, so a group may be only a fragment of its pathway.

1. 4 amino 5 hydroxymethyl 2 methylpyrimidine synthetase
   5-amino-1-(5-phospho-D-ribosyl)imidazole + 2 H+ => 4-Amino-5-hydroxymethyl-2-methylpyrimidine + Glycolaldehyde + Phosphate  (cytosol)
   Genes: k141_46_128
   MetaNetX MNXR95632

2. Thiamin phosphatase, EC 3.1.3.2
   H2O + Thiamin monophosphate => Phosphate + Thiamin  (cytosol)
   MetaNetX MNXR138861

3. Thiamine diphosphokinase, EC 2.7.6.2
   ATP + Thiamin => AMP + H+ + Thiamine diphosphate  (cytosol)
   Genes: k141_26_54
   MetaNetX MNXR138867

4. Thiaminase, EC 3.5.99.2
   H2O + Thiamin => 4-Amino-5-hydroxymethyl-2-methylpyrimidine + 4-Methyl-5-(2-hydroxyethyl)-thiazole + H+  (cytosol)
   MetaNetX MNXR138876

5. Thiazole synthesis from xylulose
   L-Cysteine + 1-deoxy-D-xylulose + Oxidized ferredoxin + L-Tyrosine => 4-Hydroxy-benzyl alcohol + 4-Methyl-5-(2-hydroxyethyl)-thiazole + CO2 + Reduced ferredoxin + H2O + 2 H+ + Ammonium + Pyruvate  (cytosol)
   Genes: k141_46_129
   MetaNetX MNXR104863

Genes: k141_46_128, k141_46_129, k141_26_54

Subsystem: Thiamine metabolism